A KEGG organism pathway
Organism: Pectobacterium atrosepticum 21A (Prokaryotes > Bacteria > Enterobacteria > Pectobacterium)
Genes are placed on KEGG's reference pathway by orthology. The organism may not use every step.

## Reaction sequence 1
1. ADP => dADP. dADP + Thioredoxin disulfide + H2O <=> Thioredoxin + ADP (R02017, EC 1.17.4.1). Catalysed by ribonucleoside-diphosphate reductase alpha chain: nrdA (GZ59_12280), GZ59_33600; ribonucleoside-diphosphate reductase beta chain: nrdB (GZ59_12270), nrdF (GZ59_33610).
2. dADP <=> dATP. ATP + dADP <=> ADP + dATP (R01137, EC 2.7.4.6). Catalysed by nucleoside-diphosphate kinase: ndk (GZ59_32390).
3. New starting compound: GDP => dGDP. dGDP + Thioredoxin disulfide + H2O <=> GDP + Thioredoxin (R02019, EC 1.17.4.1). Catalysed by ribonucleoside-diphosphate reductase alpha chain: nrdA, GZ59_33600; ribonucleoside-diphosphate reductase beta chain: nrdB, nrdF.
4. dGDP <=> dGTP. ATP + dGDP <=> ADP + dGTP (R01857, EC 2.7.4.6). Catalysed by nucleoside-diphosphate kinase: ndk.
5. New starting compound: CDP => dCDP. dCDP + Thioredoxin disulfide + H2O <=> Thioredoxin + CDP (R02024, EC 1.17.4.1). Catalysed by ribonucleoside-diphosphate reductase alpha chain: nrdA, GZ59_33600; ribonucleoside-diphosphate reductase beta chain: nrdB, nrdF.
6. dCDP <=> dCTP. ATP + dCDP <=> ADP + dCTP (R02326, EC 2.7.4.6). Catalysed by nucleoside-diphosphate kinase: ndk.
7. New starting compound: UDP <=> dUDP. dUDP + Thioredoxin disulfide + H2O <=> Thioredoxin + UDP (R02018, EC 1.17.4.1). Catalysed by ribonucleoside-diphosphate reductase alpha chain: nrdA, GZ59_33600; ribonucleoside-diphosphate reductase beta chain: nrdB, nrdF.
8. dUDP <=> dUTP. ATP + dUDP <=> ADP + dUTP (R02331, EC 2.7.4.6). Catalysed by nucleoside-diphosphate kinase: ndk.

## Reaction sequence 2
1. UDP <=> dUDP. Reaction R02018 (nrdA, GZ59_33600, nrdB, nrdF), as in step 7 of reaction sequence 1.
2. dUDP <=> dUTP. Reaction R02331 (ndk), as in step 8 of reaction sequence 1.
3. dUTP => dUMP. dUTP + H2O <=> dUMP + Diphosphate (R02100, EC 3.6.1.23). Catalysed by dUTP diphosphatase: dut (GZ59_01550).
4. dUMP => dTMP. dUMP + 5,10-Methylenetetrahydrofolate <=> Dihydrofolate + dTMP (R02101, EC 2.1.1.45). Catalysed by thymidylate synthase: thyA (GZ59_10230).
5. dTMP => dTDP. ATP + dTMP <=> ADP + dTDP (R02094, EC 2.7.4.9). Catalysed by dTMP kinase: tmk (GZ59_27990).
6. dTDP <=> dTTP. ATP + dTDP <=> ADP + dTTP (R02093, EC 2.7.4.6). Catalysed by nucleoside-diphosphate kinase: ndk.

## Reaction sequence 3
1. IMP => Xanthosine 5'-phosphate. IMP + NAD+ + H2O <=> Xanthosine 5'-phosphate + NADH + H+ (R01130, EC 1.1.1.205). Catalysed by IMP dehydrogenase: guaB (GZ59_32230).
2. Xanthosine 5'-phosphate => GMP. ATP + Xanthosine 5'-phosphate + Ammonia <=> AMP + Diphosphate + GMP (R01230, EC 6.3.5.2). Catalysed by GMP synthase (glutamine-hydrolysing): GZ59_30120, guaA (GZ59_32220). Alternatively: ATP + Xanthosine 5'-phosphate + L-Glutamine + H2O <=> AMP + Diphosphate + GMP + L-Glutamate (R01231, EC 6.3.5.2). Catalysed by GMP synthase (glutamine-hydrolysing): GZ59_30120, guaA.
3. GMP <=> GDP. ATP + GMP <=> ADP + GDP (R00332, EC 2.7.4.8). Catalysed by guanylate kinase: gmk (GZ59_00450).
4. GDP <=> GTP. ATP + GDP <=> ADP + GTP (R00330, EC 2.7.4.6). Catalysed by nucleoside-diphosphate kinase: ndk.

## Reaction sequence 4
1. UMP <=> UDP. ATP + UMP <=> ADP + UDP (R00158, EC 2.7.4.22). Catalysed by uridylate kinase: pyrH (GZ59_10730).
2. UDP <=> UTP. ATP + UDP <=> ADP + UTP (R00156, EC 2.7.4.6). Catalysed by nucleoside-diphosphate kinase: ndk.
3. UTP => CTP. ATP + UTP + Ammonia <=> ADP + Orthophosphate + CTP (R00571, EC 6.3.4.2). Catalysed by CTP synthase: pyrG (GZ59_35900). Alternatively: ATP + UTP + L-Glutamine + H2O <=> ADP + Orthophosphate + CTP + L-Glutamate (R00573, EC 6.3.4.2). Catalysed by CTP synthase: pyrG.
4. CTP <=> CDP. ATP + CDP <=> ADP + CTP (R00570, EC 2.7.4.6). Catalysed by nucleoside-diphosphate kinase: ndk.

## Reaction sequence 5
1. IMP => N6-(1,2-Dicarboxyethyl)-AMP. GTP + IMP + L-Aspartate <=> GDP + Orthophosphate + N6-(1,2-Dicarboxyethyl)-AMP (R01135, EC 6.3.4.4). Catalysed by adenylosuccinate synthase: purA (GZ59_39280).
2. N6-(1,2-Dicarboxyethyl)-AMP => AMP. N6-(1,2-Dicarboxyethyl)-AMP <=> Fumarate + AMP (R01083, EC 4.3.2.2). Catalysed by adenylosuccinate lyase: purB (GZ59_21130), GZ59_42570.
3. AMP <=> ADP. ATP + AMP <=> 2 ADP (R00127, EC 2.7.4.3). Catalysed by adenylate kinase: adk (GZ59_12100).
4. ADP <=> ATP. ATP + NDP <=> ADP + Nucleoside triphosphate (R00331, EC 2.7.4.6). Catalysed by nucleoside-diphosphate kinase: ndk.

## Reaction sequence 6 (genes listed for only part of it)
1. AMP => IMP. Reaction R00181. No gene is listed for this step.
2. IMP => Inosine. IMP + H2O <=> Inosine + Orthophosphate (R01126, EC 3.1.3.5, 3.1.3.-). Catalysed by 5'-nucleotidase / UDP-sugar diphosphatase: ushA (GZ59_12140); GMP/IMP 5'-nucleotidase: GZ59_41570.
3. From the substrate of step 1: AMP => Adenosine. AMP + H2O <=> Adenosine + Orthophosphate (R00183, EC 3.1.3.5). Catalysed by 5'-nucleotidase / UDP-sugar diphosphatase: ushA.
4. Adenosine => Inosine. Adenosine + H2O <=> Inosine + Ammonia (R01560, EC 3.5.4.4). Catalysed by adenosine deaminase: add (GZ59_22960); purine-nucleoside/S-methyl-5'-thioadenosine phosphorylase / adenosine deaminase: GZ59_33760.
5. Inosine <=> Hypoxanthine. Inosine + Orthophosphate <=> Hypoxanthine + alpha-D-Ribose 1-phosphate (R01863, EC 2.4.2.1). Catalysed by purine-nucleoside phosphorylase: deoD (GZ59_06330); purine-nucleoside/S-methyl-5'-thioadenosine phosphorylase / adenosine deaminase: GZ59_33760; purine/pyrimidine-nucleoside phosphorylase: GZ59_11310.
6. Hypoxanthine => Xanthine. Reaction R01768 or R01769. No gene is listed for this step.
7. Xanthine => Urate. Reaction R02103 or R02107. No gene is listed for this step.

## Reaction sequence 7 (genes listed for only part of it)
1. GMP => Guanosine. GMP + H2O <=> Guanosine + Orthophosphate (R01227, EC 3.1.3.5, 3.1.3.-). Catalysed by 5'-nucleotidase / UDP-sugar diphosphatase: ushA; GMP/IMP 5'-nucleotidase: GZ59_41570.
2. Guanosine <=> Guanine. Guanosine + Orthophosphate <=> Guanine + alpha-D-Ribose 1-phosphate (R02147, EC 2.4.2.1). Catalysed by purine-nucleoside phosphorylase: deoD; purine-nucleoside/S-methyl-5'-thioadenosine phosphorylase / adenosine deaminase: GZ59_33760; purine/pyrimidine-nucleoside phosphorylase: GZ59_11310.
3. Guanine => Xanthine. Reaction R01676. No gene is listed for this step.
4. Xanthine => Urate. Reaction R02103 or R02107. No gene is listed for this step.

## Further reactions
* AMP => Adenine. AMP + H2O <=> Adenine + D-Ribose 5-phosphate (R00182, EC 3.2.2.4). Catalysed by AMP nucleosidase: amn (GZ59_15850); pyrimidine/purine-5'-nucleotide nucleosidase: GZ59_10570.
* Adenine <=> AMP. AMP + Diphosphate <=> Adenine + 5-Phospho-alpha-D-ribose 1-diphosphate (R00190, EC 2.4.2.7). Catalysed by adenine phosphoribosyltransferase: apt (GZ59_12050).
* Hypoxanthine => IMP. IMP + Diphosphate <=> Hypoxanthine + 5-Phospho-alpha-D-ribose 1-diphosphate (R01132, EC 2.4.2.8). Catalysed by hypoxanthine phosphoribosyltransferase: hpt (GZ59_33510).
* GMP => IMP. IMP + Ammonia + NADP+ <=> GMP + NADPH + H+ (R01134, EC 1.7.1.7). Catalysed by GMP reductase: guaC (GZ59_37970).
* dGTP => Deoxyguanosine. dGTP + H2O <=> Deoxyguanosine + Triphosphate (R01856, EC 3.1.5.1). Catalysed by dGTPase: dgt (GZ59_33260).
* dGMP => Deoxyguanosine. dGMP + H2O <=> Deoxyguanosine + Orthophosphate (R01968, EC 3.1.3.5, 3.1.3.89). Catalysed by 5'-deoxynucleotidase: GZ59_30390; 5'-nucleotidase / UDP-sugar diphosphatase: ushA.
* Deoxyguanosine <=> Guanine. Deoxyguanosine + Orthophosphate <=> Guanine + 2-Deoxy-D-ribose 1-phosphate (R01969, EC 2.4.2.1). Catalysed by purine-nucleoside phosphorylase: deoD.
* Guanine => GMP. GMP + Diphosphate <=> Guanine + 5-Phospho-alpha-D-ribose 1-diphosphate (R01229, EC 2.4.2.22, 2.4.2.8). Catalysed by hypoxanthine phosphoribosyltransferase: hpt; xanthine phosphoribosyltransferase: gpt (GZ59_34800).
* dGMP <=> dGDP. ATP + dGMP <=> ADP + dGDP (R02090, EC 2.7.4.8). Catalysed by guanylate kinase: gmk.
* CMP => Cytosine. CMP + H2O <=> Cytosine + D-Ribose 5-phosphate (R00510, EC 3.2.2.10). Catalysed by pyrimidine/purine-5'-nucleotide nucleosidase: GZ59_10570.
* Uracil => UMP. UMP + Diphosphate <=> Uracil + 5-Phospho-alpha-D-ribose 1-diphosphate (R00966, EC 2.4.2.9). Catalysed by uracil phosphoribosyltransferase: upp (GZ59_12820).
* UMP => Uridine. UMP + H2O <=> Uridine + Orthophosphate (R00963, EC 3.1.3.5). Catalysed by 5'-nucleotidase / UDP-sugar diphosphatase: ushA.
* Uridine => UMP. ATP + Uridine <=> ADP + UMP (R00964, EC 2.7.1.48). Catalysed by uridine kinase: udk (GZ59_14490).
* UMP => Uracil. UMP + H2O <=> Uracil + D-Ribose 5-phosphate (R12955, EC 3.2.2.10). Catalysed by pyrimidine/purine-5'-nucleotide nucleosidase: GZ59_10570.
* Uridine => UMP. GTP + Uridine <=> GDP + UMP (R00968, EC 2.7.1.48). Catalysed by uridine kinase: udk.
* Uridine <=> Uracil. Uridine + Orthophosphate <=> Uracil + alpha-D-Ribose 1-phosphate (R01876, EC 2.4.2.2, 2.4.2.3). Catalysed by uridine phosphorylase: udp (GZ59_01970); purine/pyrimidine-nucleoside phosphorylase: GZ59_11310.
* CMP => Cytidine. CMP + H2O <=> Cytidine + Orthophosphate (R00511, EC 3.1.3.5). Catalysed by 5'-nucleotidase / UDP-sugar diphosphatase: ushA.
* Cytidine => CMP. ATP + Cytidine <=> ADP + CMP (R00513, EC 2.7.1.48). Catalysed by uridine kinase: udk.
* CMP <=> CDP. ATP + CMP <=> ADP + CDP (R00512, EC 2.7.4.25). Catalysed by CMP/dCMP kinase: cmk (GZ59_19690).
* Cytidine => CMP. GTP + Cytidine <=> GDP + CMP (R00517, EC 2.7.1.48). Catalysed by uridine kinase: udk.
* Cytidine => Uridine. Cytidine + H2O <=> Uridine + Ammonia (R01878, EC 3.5.4.5). Catalysed by cytidine deaminase: cdd (GZ59_17290).
* Cytidine <=> Cytosine. Cytidine + Orthophosphate <=> Cytosine + alpha-D-Ribose 1-phosphate (R02296, EC 2.4.2.2). Catalysed by purine/pyrimidine-nucleoside phosphorylase: GZ59_11310.
* dUMP => dUDP. ATP + dUMP <=> ADP + dUDP (R02098, EC 2.7.4.9). Catalysed by dTMP kinase: tmk.
* dUMP => Deoxyuridine. dUMP + H2O <=> Deoxyuridine + Orthophosphate (R02102, EC 3.1.3.5, 3.1.3.89). Catalysed by 5'-deoxynucleotidase: GZ59_30390; 5'-nucleotidase / UDP-sugar diphosphatase: ushA.
* Deoxyuridine => dUMP. ATP + Deoxyuridine <=> ADP + dUMP (R02099, EC 2.7.1.21). Catalysed by thymidine kinase: GZ59_22350.
* dCMP => Deoxycytidine. dCMP + H2O <=> Deoxycytidine + Orthophosphate (R01664, EC 3.1.3.5, 3.1.3.89). Catalysed by 5'-deoxynucleotidase: GZ59_30390; 5'-nucleotidase / UDP-sugar diphosphatase: ushA.
* dCMP <=> dCDP. ATP + dCMP <=> ADP + dCDP (R01665, EC 2.7.4.25). Catalysed by CMP/dCMP kinase: cmk.
* Deoxycytidine => Deoxyuridine. Deoxycytidine + H2O <=> Deoxyuridine + Ammonia (R02485, EC 3.5.4.5). Catalysed by cytidine deaminase: cdd.
* dCTP => dUTP. dCTP + H2O <=> dUTP + Ammonia (R02325, EC 3.5.4.13). Catalysed by dCTP deaminase: dcd (GZ59_14500).
* dTMP => Thymidine. dTMP + H2O <=> Thymidine + Orthophosphate (R01569, EC 3.1.3.5, 3.1.3.89). Catalysed by 5'-deoxynucleotidase: GZ59_30390; 5'-nucleotidase / UDP-sugar diphosphatase: ushA.
* Thymidine => dTMP. ATP + Thymidine <=> ADP + dTMP (R01567, EC 2.7.1.21). Catalysed by thymidine kinase: GZ59_22350.
* dTMP => Thymine. dTMP + H2O <=> Thymine + 2-Deoxy-D-ribose 1-phosphate (R12956, EC 3.2.2.10). Catalysed by pyrimidine/purine-5'-nucleotide nucleosidase: GZ59_10570.
* Thymidine <=> Thymine. Thymidine + Orthophosphate <=> Thymine + 2-Deoxy-D-ribose 1-phosphate (R01570, EC 2.4.2.2, 2.4.2.4). Catalysed by thymidine phosphorylase: deoA (GZ59_06310); purine/pyrimidine-nucleoside phosphorylase: GZ59_11310.
* dTTP => dTMP. dTTP + H2O <=> dTMP + Diphosphate (R11323, EC 3.6.1.9, 3.6.1.-). Catalysed by nucleoside triphosphate diphosphatase: GZ59_35910; nucleoside triphosphate pyrophosphatase: GZ59_03020.
* Adenosine <=> Adenine. Adenosine + Orthophosphate <=> Adenine + alpha-D-Ribose 1-phosphate (R01561, EC 2.4.2.1). Catalysed by purine-nucleoside phosphorylase: deoD; purine-nucleoside/S-methyl-5'-thioadenosine phosphorylase / adenosine deaminase: GZ59_33760; purine/pyrimidine-nucleoside phosphorylase: GZ59_11310.
* Xanthine => Xanthosine 5'-phosphate. Xanthosine 5'-phosphate + Diphosphate <=> Xanthine + 5-Phospho-alpha-D-ribose 1-diphosphate (R02142, EC 2.4.2.22, 2.4.2.8). Catalysed by hypoxanthine phosphoribosyltransferase: hpt; xanthine phosphoribosyltransferase: gpt.
* Xanthosine 5'-phosphate => Xanthosine. Xanthosine 5'-phosphate + H2O <=> Xanthosine + Orthophosphate (R02719, EC 3.1.3.5). Catalysed by 5'-nucleotidase / UDP-sugar diphosphatase: ushA.
* Xanthosine <=> Xanthine. Xanthosine + Orthophosphate <=> Xanthine + alpha-D-Ribose 1-phosphate (R02297, EC 2.4.2.1). Catalysed by purine-nucleoside phosphorylase: deoD; purine/pyrimidine-nucleoside phosphorylase: GZ59_11310.
* ATP => AMP. ATP + H2O <=> AMP + Diphosphate (R00087, EC 3.6.1.9). Catalysed by nucleoside triphosphate diphosphatase: GZ59_35910.
* ATP => dATP. ATP + Formate <=> dATP + CO2 + H2O (R11634, EC 1.1.98.6). Catalysed by ribonucleoside-triphosphate reductase (formate): nrdD (GZ59_04060).
* GTP => GMP. GTP + H2O <=> GMP + Diphosphate (R00426, EC 3.6.1.9). Catalysed by nucleoside triphosphate diphosphatase: GZ59_35910.
* GTP => dGTP. GTP + Formate <=> dGTP + CO2 + H2O (R11633, EC 1.1.98.6). Catalysed by ribonucleoside-triphosphate reductase (formate): nrdD.
* UTP => UMP. UTP + H2O <=> UMP + Diphosphate (R00662, EC 3.6.1.9, 3.6.1.-). Catalysed by nucleoside triphosphate diphosphatase: GZ59_35910; nucleoside triphosphate pyrophosphatase: GZ59_03020; UTP pyrophosphatase: GZ59_37000.
* UTP => dUTP. UTP + Formate <=> dUTP + CO2 + H2O (R11635, EC 1.1.98.6). Catalysed by ribonucleoside-triphosphate reductase (formate): nrdD.
* CTP => CMP. CTP + H2O <=> CMP + Diphosphate (R00515, EC 3.6.1.9, 3.6.1.-). Catalysed by nucleoside triphosphate diphosphatase: GZ59_35910; nucleoside triphosphate pyrophosphatase: GZ59_03020.
* CTP => dCTP. CTP + Formate <=> dCTP + CO2 + H2O (R11636, EC 1.1.98.6). Catalysed by ribonucleoside-triphosphate reductase (formate): nrdD.
* XTP => Xanthosine 5'-phosphate. XTP + H2O <=> Xanthosine 5'-phosphate + Diphosphate (R02720, EC 3.6.1.66). Catalysed by XTP/dITP diphosphohydrolase: GZ59_36580.
* dIDP <=> dITP. ATP + dIDP <=> ADP + dITP (R03530, EC 2.7.4.6). Catalysed by nucleoside-diphosphate kinase: ndk.
* dITP => 2'-Deoxyinosine 5'-phosphate. dITP + H2O <=> 2'-Deoxyinosine 5'-phosphate + Diphosphate (R03531, EC 3.6.1.66). Catalysed by XTP/dITP diphosphohydrolase: GZ59_36580.
* 2'-Deoxyinosine 5'-phosphate => Deoxyinosine. 2'-Deoxyinosine 5'-phosphate + H2O <=> Deoxyinosine + Orthophosphate (R12958, EC 3.1.3.5, 3.1.3.89). Catalysed by 5'-deoxynucleotidase: GZ59_30390; 5'-nucleotidase / UDP-sugar diphosphatase: ushA.
* Deoxyinosine <=> Hypoxanthine. Deoxyinosine + Orthophosphate <=> Hypoxanthine + 2-Deoxy-D-ribose 1-phosphate (R02748, EC 2.4.2.1). Catalysed by purine-nucleoside phosphorylase: deoD.
* XTP => XDP. XTP + H2O <=> XDP + Orthophosphate (R12589, EC 3.6.1.73). Catalysed by inosine/xanthosine triphosphatase: GZ59_38970.
* ITP => IDP. ITP + H2O <=> IDP + Orthophosphate (R00719, EC 3.6.1.73). Catalysed by inosine/xanthosine triphosphatase: GZ59_38970.
* IDP <=> ITP. ATP + IDP <=> ADP + ITP (R00722, EC 2.7.4.6). Catalysed by nucleoside-diphosphate kinase: ndk.
* dAMP <=> dADP. ATP + dAMP <=> ADP + dADP (R01547, EC 2.7.4.3). Catalysed by adenylate kinase: adk.
* dAMP => Deoxyadenosine. dAMP + H2O <=> Deoxyadenosine + Orthophosphate (R02088, EC 3.1.3.5, 3.1.3.89). Catalysed by 5'-deoxynucleotidase: GZ59_30390; 5'-nucleotidase / UDP-sugar diphosphatase: ushA.
* Deoxyadenosine => Deoxyinosine. Deoxyadenosine + H2O <=> Deoxyinosine + Ammonia (R02556, EC 3.5.4.4). Catalysed by adenosine deaminase: add.
* Deoxyadenosine <=> Adenine. Deoxyadenosine + Orthophosphate <=> Adenine + 2-Deoxy-D-ribose 1-phosphate (R02557, EC 2.4.2.1). Catalysed by purine-nucleoside phosphorylase: deoD.

This pathway is Nucleotide metabolism - Pectobacterium atrosepticum 21A.
KEGG pathway pato01232
Class: Pathway map

## Modules complete in this genome
* Adenine ribonucleotide biosynthesis, IMP => ADP,ATP (M00049)
* Guanine ribonucleotide biosynthesis, IMP => GDP,GTP (M00050)
* Pyrimidine ribonucleotide biosynthesis, UMP => UDP/UTP,CDP/CTP (M00052)
* Deoxyribonucleotide biosynthesis, ADP/GDP/CDP/UDP => dATP/dGTP/dCTP/dUTP (M00053)
* Pyrimidine deoxyribonucleotide biosynthesis, UDP => dTTP (M00938)
